Path2Models BMID000000141785: Caffeine metabolism
Organism: Arthrobacter sp. (strain FB24)
1 reaction and 1 gene.
The model assigns no subsystems; reactions are grouped by the KEGG pathway of their KEGG reaction, so a group may be only a fragment of its pathway. Arrows are two-way because the pipeline did not curate directions.

1. R07981, EC 1.7.3.3
   2 H2O + 1,3,7-trimethyluric acid + dioxygen <=> CO(2) + hydrogen peroxide + 3,6,8-Trimethylallantoin  (intracellular)
   Genes: Arth_3427